One subsystem of Lactobacillus taiwanensis strain 103a (Tjmoutinho/Lactobacillus), a genome-scale metabolic model of Lactobacillus taiwanensis: 8 reactions and 7 genes.
The model file names no subsystems; reactions are grouped by the subsystem or pathway that their identifiers have in BiGG, VMH, KEGG or MetaCyc, so a group may be only a fragment of its pathway.

1. sn-Glycero-3-phosphocholine glycerophosphohydrolase, EC 3.1.4.2, 3.1.4.46
   H2O + Glycerophosphocholine → H+ + Glycerol-3-phosphate + Choline  (cytosol)
   Genes: 508451_._26_._peg_._1323 or 508451_._26_._peg_._1446

2. sn-Glycerol-3-phosphate:NADP+ 2-oxidoreductase, EC 1.1.1.94
   NADP + Glycerol-3-phosphate ⇌ NADPH + H+ + Glycerone-phosphate  (cytosol)
   Genes: 508451_._26_._peg_._1198 or 508451_._26_._peg_._1198

3. sn-Glycerol-3-phosphate:NAD+ 2-oxidoreductase, EC 1.1.1.8, 1.1.1.94
   NAD + Glycerol-3-phosphate ⇌ NADH + H+ + Glycerone-phosphate  (cytosol)
   Genes: 508451_._26_._peg_._1198 or 508451_._26_._peg_._1198

4. sn-Glycero-3-phosphoethanolamine glycerophosphohydrolase, EC 3.1.4.2, 3.1.4.46
   H2O + Glycerophosphoethanolamine ⇌ H+ + Glycerol-3-phosphate + Aminoethanol  (cytosol)
   Genes: 508451_._26_._peg_._1323 or 508451_._26_._peg_._1446

5. CTP:sn-glycerol-3-phosphate cytidylyltransferase, EC 2.7.7.39
   CTP + Glycerol-3-phosphate ⇌ PPi + CDPglycerol  (cytosol)
   Genes: 508451_._26_._peg_._834

6. ethanolamine ammonia-lyase (acetaldehyde-forming), EC 4.3.1.7
   Aminoethanol ⇌ NH3 + Acetaldehyde  (cytosol)
   Genes: 508451_._26_._peg_._3

7. ATP:choline phosphotransferase, EC 2.7.1.32
   ATP + Choline ⇌ ADP + H+ + Phosphocholine  (cytosol)
   Genes: 508451_._26_._peg_._1509

8. CTP:ethanolamine-phosphate cytidylyltransferase, EC 2.7.7.14
   CTP + Phosphoethanolamine ⇌ PPi + CDPethanolamine  (cytosol)
   Genes: 508451_._26_._peg_._1276

Subsystem: Glycerophospholipid metabolism